Alanine and aspartate metabolism in Escherichia coli O104 H4 str 11 4632 C2
Subsystem of AGORA2 Escherichia coli O104 H4 str 11 4632 C2, a genome-scale metabolic model of Escherichia coli O104 H4 str 11 4632 C2, version 2.01. It holds 12 reactions and 18 genes.

- L-alanine <-> D-alanine in the cytosol. Alanine Racemase (EC 5.1.1.1), encoded by 1068618.3.1264.peg or 1068618.3.3103.peg.
- 2 D-alanine + ATP -> ADP + D-Alanyl-D-alanine + proton + hydrogenphosphate in the cytosol. D-alanine--D-alanine ligase (EC 6.3.2.4), no gene assigned.
- D-alanine + Flavin adenine dinucleotide oxidized + Water -> Flavin adenine dinucleotide reduced + Ammonium + Pyruvate in the cytosol. D-Amino acid dehydrogenase (EC 1.4.99.1), encoded by WP_001266908.1 or EULG_RS10620.
- N-acetyl-L-aspartate(2-) + Water -> Acetate + L-aspartate in the cytosol. N-Acetyl-L-Aspartate Amidohydrolase (EC 3.5.1.15), encoded by EULG_RS07150.
- L-aspartate + ATP + L-citrulline -> AMP + N(omega)-(L-Arginino)succinate + proton + Diphosphate in the cytosol. Argininosuccinate Synthase (EC 6.3.4.5), encoded by 1068618.3.286_23.peg.
- N(omega)-(L-Arginino)succinate <-> L-arginine + Fumarate in the cytosol. Argininosuccinate Lyase (EC 4.3.2.1), encoded by 1068618.3.1171_26.peg or 1068618.3.3063_25.peg.
- L-aspartate + ATP + L-glutamine + Water -> AMP + L-asparagine + L-glutamate + proton + Diphosphate in the cytosol. Asparagine Synthase (Glutamine-Hydrolysing) (EC 6.3.5.4), encoded by 1068618.3.2369_11.peg.
- L-aspartate + ATP + Ammonium <-> ADP + L-asparagine + proton + hydrogenphosphate in the cytosol. L Aspartate ammonia ligase ADP forming, encoded by EULG_RS24725.
- L-asparagine + Water -> L-aspartate + Ammonium in the cytosol. L-Asparagine Amidohydrolase / Cyanoamino Acid Metabolism / Nitrogen Metabolism Ec:3.5.1.1 Ec:3.5.1.38, encoded by 1068618.3.3820_16.peg or 1068618.3.5137_15.peg.
- L-aspartate + ATP + Ammonium -> AMP + L-asparagine + proton + Diphosphate in the cytosol. asparagine synthetase (EC 6.3.1.1), encoded by 1068618.3.956.peg.
- L-aspartate -> Fumarate + Ammonium in the cytosol. L-aspartase (EC 4.3.1.1), encoded by WP_000069437.1 or EULG_RS18535.
- 2-Oxoglutarate + L-aspartate <-> L-glutamate + Oxaloacetate in the cytosol. Aspartate Transaminase (EC 2.6.1.1), encoded by 1068618.3.1624.peg or 1068618.3.2682.peg or 1068618.3.3385.peg.